Pathway: Metabolic pathways - Salmo salar (Atlantic salmon) (part 5 of 14)
KEGG pathway sasa01100
Organism: Salmo salar (Atlantic salmon) (Eukaryotes > Animals > Fishes > other Teleostei)
The steps and any description are KEGG's general ones. This genome's genes are matched to them by orthology.

Galactose degradation, Leloir pathway, galactose => alpha-D-glucose-1P (module M00632, complete in this genome)
(2) alpha-D-Galactose <=> alpha-D-Galactose 1-phosphate. ATP + alpha-D-Galactose <=> ADP + alpha-D-Galactose 1-phosphate (R01092, EC 2.7.1.6). Catalysed by galactokinase: galk1 (106578898).
(3) alpha-D-Galactose 1-phosphate + UDP-glucose <=> UDP-alpha-D-galactose + D-Glucose 1-phosphate. UDP-glucose + alpha-D-Galactose 1-phosphate <=> D-Glucose 1-phosphate + UDP-alpha-D-galactose (R00955, EC 2.7.7.12). Catalysed by UDPglucose--hexose-1-phosphate uridylyltransferase: galt (100195419).
(4) UDP-alpha-D-galactose <=> UDP-glucose. UDP-glucose <=> UDP-alpha-D-galactose (R00291, EC 5.1.3.2). Catalysed by UDP-glucose 4-epimerase: 106578183, 106610806.

Dermatan sulfate degradation (module M00076, complete in this genome)
(1) Dermatan sulfate <=> (GalNAc)2 (GlcA)1 (LIdoA)1 (S)3. Reaction R07820. No gene is listed for this step.
(2) (GalNAc)2 (GlcA)1 (LIdoA)1 (S)3 <=> (GalNAc)2 (GlcA)1 (LIdoA)1 (S)2. G13041 + H2O <=> G13042 + Sulfate (R07821, EC 3.1.6.13). Catalysed by iduronate 2-sulfatase: ids.
(3) (GalNAc)2 (GlcA)1 (LIdoA)1 (S)2 <=> (GalNAc)2 (GlcA)1 (S)2. G13042 + H2O <=> G12336 + L-Iduronic acid (R07822, EC 3.2.1.76). Catalysed by L-iduronidase: idua.
(4) (GalNAc)2 (GlcA)1 (S)2 <=> (GalNAc)2 (GlcA)1 (S)1. G12336 + H2O <=> G13043 + Sulfate (R07823, EC 3.1.6.12). Catalysed by arylsulfatase B: arsb (100380367).
(5) (GalNAc)2 (GlcA)1 (S)1 <=> DWA-2. G13043 + H2O <=> DWA-2 + N-Acetylgalactosamine (R07824, EC 3.2.1.35). Catalysed by hyaluronoglucosaminidase: 106561028, 106561029, 106561030, 106565174, HYAL2 (106565981), hyal1 (106565982), hyal3 (106566776), si:dkey-72l14.3 (106572263), 106576126, 106582795, HYAL2 (106583436), hyal4 (106584561), 106584562.

Fatty acid biosynthesis, initiation (module M00082, complete in this genome)
(1) Acetyl-CoA <=> Malonyl-CoA. ATP + Acetyl-CoA + HCO3- <=> ADP + Orthophosphate + Malonyl-CoA (R00742, EC 6.4.1.2). Catalysed by acetyl-CoA carboxylase / biotin carboxylase 2: acacb (106580110), 106585658; acetyl-CoA carboxylase / biotin carboxylase 1: acaca (106568086), 106603271.
(2) Malonyl-CoA <=> Malonyl-[acyl-carrier protein]. Malonyl-CoA + Acyl-carrier protein <=> CoA + Malonyl-[acyl-carrier protein] (R01626, EC 2.3.1.39, 2.3.1.85). Catalysed by [acyl-carrier-protein] S-malonyltransferase: mcat (106609558); fatty acid synthase, animal type: 106589612, 106610271.
(3) From the substrate of step 1: Acetyl-CoA <=> Acetyl-[acyl-carrier protein]. Acetyl-CoA + Acyl-carrier protein <=> CoA + Acetyl-[acyl-carrier protein] (R01624, EC 2.3.1.85). Catalysed by fatty acid synthase, animal type: 106589612, 106610271.
(4) Acetyl-[acyl-carrier protein] + Malonyl-[acyl-carrier protein] <=> Acetoacetyl-[acp]. Reaction R04355 (106589612, 106610271, oxsm), as in step 1 of module M00083.

Triacylglycerol biosynthesis (module M00089, complete in this genome)
(1) sn-Glycerol 3-phosphate <=> 1-Acyl-sn-glycerol 3-phosphate. sn-Glycerol 3-phosphate + Acyl-CoA <=> 1-Acyl-sn-glycerol 3-phosphate + CoA (R00851, EC 2.3.1.15). Catalysed by glycerol-3-phosphate O-acyltransferase 1/2: gpam (106579146), gpat2 (106580447); glycerol-3-phosphate O-acyltransferase 3/4: plcf (100195147), plchb (100196460), gpat3 (106563657), 106568233, agpat9l (106580584), 106585165, 106585610.
(2) 1-Acyl-sn-glycerol 3-phosphate <=> Phosphatidate. Phosphatidate + CoA <=> 1-Acyl-sn-glycerol 3-phosphate + Acyl-CoA (R02241, EC 2.3.1.51). Catalysed by lysophosphatidate acyltransferase: 106562956, agpat2 (106568861); lysocardiolipin and lysophospholipid acyltransferase: lclat1 (106601632), 106611107; lysophospholipid acyltransferase 1/2: 106566507, 106571255, mboat1 (106573215), mboat2b (106607658), mboat2a (106610702); lysophosphatidic acid acyltransferase / lysophosphatidylinositol acyltransferase: plcc (100195109), plcd (100196235), PLCC (106574312), AGPAT3 (106582438), 106586274, agpat4 (106589751); lysophosphatidiate acyltransferase: 106589814, 106612554.
(3) Phosphatidate <=> 1,2-Diacyl-sn-glycerol. Phosphatidate + H2O <=> 1,2-Diacyl-sn-glycerol + Orthophosphate (R02239, EC 3.1.3.4). Catalysed by phospholipid phosphatase: lpp2 (100195687), 106560230, LPP1 (106561845), plpp1 (106568407), 106569302, 106574497, 106575392, 106580570, plpp3 (106584209), 106584410, 106585174, 106592432, 106600418, 106606828; phosphatidate phosphatase LPIN: zgc:123305 (106565215), 106570052, 106578699, 106583597, lpin2 (106590143), 106610734.
(4) 1,2-Diacyl-sn-glycerol <=> Triacylglycerol. Triacylglycerol + CoA <=> 1,2-Diacyl-sn-glycerol + Acyl-CoA (R02251, EC 2.3.1.20). Catalysed by diacylglycerol O-acyltransferase 1: 106560908, dgat1a (106570407), 106588986, 106605973, 106606064, 106606100; diacylglycerol O-acyltransferase 2: 106567948, 106581137, 106603399, 106603538.

UDP-GlcNAc biosynthesis, eukaryotes, Fru-6P => UDP-GlcNAc (module M00892, complete in this genome)
(1) D-Fructose 6-phosphate <=> D-Glucosamine 6-phosphate. L-Glutamine + D-Fructose 6-phosphate <=> L-Glutamate + D-Glucosamine 6-phosphate (R00768, EC 2.6.1.16). Catalysed by glutamine---fructose-6-phosphate transaminase (isomerizing): gfpt1 (100195237), 106563757, 106585600, 106604909, 106611946.
(2) D-Glucosamine 6-phosphate <=> N-Acetyl-D-glucosamine 6-phosphate. Acetyl-CoA + D-Glucosamine 6-phosphate <=> CoA + N-Acetyl-D-glucosamine 6-phosphate (R02058, EC 2.3.1.4). Catalysed by glucosamine-phosphate N-acetyltransferase: gnpnat1 (100195905).
(3) N-Acetyl-D-glucosamine 6-phosphate <=> N-Acetyl-alpha-D-glucosamine 1-phosphate (R08193, EC 5.4.2.3). Catalysed by phosphoacetylglucosamine mutase: pgm3 (100194862).
(4) N-Acetyl-alpha-D-glucosamine 1-phosphate <=> UDP-N-acetyl-alpha-D-glucosamine. UTP + N-Acetyl-alpha-D-glucosamine 1-phosphate <=> Diphosphate + UDP-N-acetyl-alpha-D-glucosamine (R00416, EC 2.7.7.23). Catalysed by UDP-N-acetylglucosamine/UDP-N-acetylgalactosamine diphosphorylase: 106560290, uap1l1 (106570552), 106584139.

Proline metabolism (module M00972, complete in this genome)
(1) L-Ornithine <=> L-Glutamate 5-semialdehyde. L-Ornithine + 2-Oxoglutarate <=> L-Glutamate 5-semialdehyde + L-Glutamate (R00667, EC 2.6.1.13). Catalysed by ornithine--oxo-acid transaminase: 106577392, 106593297, OAT (106608869).
(2) L-Glutamate 5-semialdehyde <=> (S)-1-Pyrroline-5-carboxylate. L-Glutamate 5-semialdehyde <=> (S)-1-Pyrroline-5-carboxylate + H2O (R03314). Non-enzymatic.
(3) (S)-1-Pyrroline-5-carboxylate <=> L-Proline. L-Proline + NAD+ <=> (S)-1-Pyrroline-5-carboxylate + NADH + H+ (R01248, EC 1.5.1.2). Catalysed by pyrroline-5-carboxylate reductase: pycr3 (100196154), 106564349, 106592277, 106601926, pycr1a (106606436). Alternatively: L-Proline + NADP+ <=> (S)-1-Pyrroline-5-carboxylate + NADPH + H+ (R01251, EC 1.5.1.2). Catalysed by pyrroline-5-carboxylate reductase: pycr3, 106564349, 106592277, 106601926, pycr1a.
(4) L-Proline <=> (S)-1-Pyrroline-5-carboxylate. L-Proline + Quinone <=> (S)-1-Pyrroline-5-carboxylate + Hydroquinone (R01253, EC 1.5.5.2). Catalysed by proline dehydrogenase: prodhb (100194675), 106564257, 106568196.

Serine biosynthesis, glycerate-3P => serine (module M00020, complete in this genome)
(1) 3-Phospho-D-glycerate <=> 3-Phosphonooxypyruvate. 3-Phospho-D-glycerate + NAD+ <=> 3-Phosphonooxypyruvate + NADH + H+ (R01513, EC 1.1.1.95). Catalysed by D-3-phosphoglycerate dehydrogenase / 2-oxoglutarate reductase: 106581777, phgdh (106586211).
(2) 3-Phosphonooxypyruvate <=> O-Phospho-L-serine. O-Phospho-L-serine + 2-Oxoglutarate <=> 3-Phosphonooxypyruvate + L-Glutamate (R04173, EC 2.6.1.52). Catalysed by phosphoserine aminotransferase: psat1 (106570960).
(3) O-Phospho-L-serine <=> L-Serine. O-Phospho-L-serine + H2O <=> L-Serine + Orthophosphate (R00582, EC 3.1.3.3). Catalysed by phosphoserine phosphatase: serb (100196629), 106612829.

GABA (gamma-Aminobutyrate) shunt (module M00027, complete in this genome)
(1) L-Glutamate <=> 4-Aminobutanoate. L-Glutamate <=> 4-Aminobutanoate + CO2 (R00261, EC 4.1.1.15). Catalysed by glutamate decarboxylase: gad3 (106569246), 106569274, 106569508, 106581773, gad1a (106586218), gad2 (106590230), 106600054.
(2) 4-Aminobutanoate <=> Succinate semialdehyde. 4-Aminobutanoate + 2-Oxoglutarate <=> Succinate semialdehyde + L-Glutamate (R01648, EC 2.6.1.19). Catalysed by 4-aminobutyrate aminotransferase / (S)-3-amino-2-methylpropionate transaminase: GABT (106564456), 106591689, GABT (106592407), abat (106602007).
(3) Succinate semialdehyde <=> Succinate. Succinate semialdehyde + NAD+ + H2O <=> Succinate + NADH + H+ (R00713, EC 1.2.1.24). Catalysed by succinate-semialdehyde dehydrogenase: aldh5a1 (106605473).

C10-C20 isoprenoid biosynthesis, non-plant eukaryotes (module M00367, complete in this genome)
(1) Dimethylallyl diphosphate + Isopentenyl diphosphate <=> Geranyl diphosphate. Dimethylallyl diphosphate + Isopentenyl diphosphate <=> Diphosphate + Geranyl diphosphate (R01658, EC 2.5.1.1). Catalysed by farnesyl diphosphate synthase: fpps (100195349), 106605924; geranylgeranyl diphosphate synthase, type III: ggps1 (100196754).
(2) Geranyl diphosphate + Isopentenyl diphosphate <=> trans,trans-Farnesyl diphosphate. Geranyl diphosphate + Isopentenyl diphosphate <=> Diphosphate + trans,trans-Farnesyl diphosphate (R02003, EC 2.5.1.10). Catalysed by farnesyl diphosphate synthase: fpps, 106605924; geranylgeranyl diphosphate synthase, type III: ggps1.
(3) trans,trans-Farnesyl diphosphate + Isopentenyl diphosphate <=> Geranylgeranyl diphosphate. trans,trans-Farnesyl diphosphate + Isopentenyl diphosphate <=> Diphosphate + Geranylgeranyl diphosphate (R02061, EC 2.5.1.29). Catalysed by geranylgeranyl diphosphate synthase, type III: ggps1.

Inositol phosphate metabolism, Ins(1,3,4)P3 => phytate (module M00132, complete in this genome)
(1) 1D-myo-Inositol 1,3,4-trisphosphate <=> 1D-myo-Inositol 1,3,4,6-tetrakisphosphate. ATP + 1D-myo-Inositol 1,3,4-trisphosphate <=> ADP + 1D-myo-Inositol 1,3,4,6-tetrakisphosphate (R03429, EC 2.7.1.159). Catalysed by inositol-1,3,4-trisphosphate 5/6-kinase / inositol-tetrakisphosphate 1-kinase: itpk1a (106571690), 106580902, 106597151.
(2) 1D-myo-Inositol 1,3,4,6-tetrakisphosphate <=> 1D-myo-Inositol 1,3,4,5,6-pentakisphosphate. ATP + 1D-myo-Inositol 1,3,4,6-tetrakisphosphate <=> ADP + 1D-myo-Inositol 1,3,4,5,6-pentakisphosphate (R03478, EC 2.7.1.140). Catalysed by inositol-polyphosphate multikinase: 106578945, ipmkb (106589401).
(3) 1D-myo-Inositol 1,3,4,5,6-pentakisphosphate <=> Phytic acid. Phytic acid + ADP <=> 1D-myo-Inositol 1,3,4,5,6-pentakisphosphate + ATP (R05202, EC 2.7.1.158). Catalysed by inositol-pentakisphosphate 2-kinase: 106566244, ippk (106583802).

Glycosaminoglycan biosynthesis, chondroitin sulfate backbone (module M00058, complete in this genome)
(1) (Gal)2 (GlcA)1 (Xyl)1 (Ser)1 <=> (Gal)2 (GalNAc)1 (GlcA)1 (Xyl)1 (Ser)1. UDP-N-acetyl-D-galactosamine + G00157 <=> UDP + G00158 (R05929, EC 2.4.1.174). Catalysed by chondroitin sulfate N-acetylgalactosaminyltransferase 1/2: csgalnact2 (100380505), 106561858, 106568408, 106580571, 106604550.
(2) (Gal)2 (GalNAc)1 (GlcA)1 (Xyl)1 (Ser)1 <=> (Gal)2 (GalNAc)1 (GlcA)2 (Xyl)1 (Ser)1. UDP-D-glucuronate + G00158 <=> UDP + G00159 (R05931, EC 2.4.1.226). Catalysed by chondroitin polymerizing factor: 106581838, 106586150; chondroitin polymerizing factor 2: 106578673, chpf2 (106590171); chondroitin sulfate synthase: chsy3 (106571844), 106587841.
(3) (Gal)2 (GalNAc)1 (GlcA)2 (Xyl)1 (Ser)1 <=> (Gal)2 (GalNAc)2 (GlcA)2 (Xyl)1 (Ser)1. UDP-N-acetyl-D-galactosamine + G00159 <=> UDP + G00160 (R05932, EC 2.4.1.175). Catalysed by chondroitin polymerizing factor: 106581838, 106586150; chondroitin sulfate synthase: chsy3, 106587841.

Glycosaminoglycan biosynthesis, heparan sulfate backbone (module M00059, complete in this genome)
(1) (Gal)2 (GlcA)1 (Xyl)1 (Ser)1 <=> (Gal)2 (GlcA)1 (GlcNAc)1 (Xyl)1 (Ser)1. UDP-N-acetyl-D-glucosamine + G00157 <=> UDP + G00162 (R05930, EC 2.4.1.223). Catalysed by alpha-1,4-N-acetylglucosaminyltransferase EXTL2: extl2 (100380460); alpha-1,4-N-acetylglucosaminyltransferase EXTL3: 106571659, 106608199.
(2) (Gal)2 (GlcA)1 (GlcNAc)1 (Xyl)1 (Ser)1 <=> (Gal)2 (GlcA)2 (GlcNAc)1 (Xyl)1 (Ser)1. UDP-D-glucuronate + G00162 <=> UDP + G00163 (R05935, EC 2.4.1.225). Catalysed by glucuronyl/N-acetylglucosaminyl transferase EXT1: ext1c (100306779), 106570050, 106571404, 106588496, ext1b (106588504), 106594121, 106597672, 106607809; glucuronyl/N-acetylglucosaminyl transferase EXT2: ext2 (100380322).
(3) (Gal)2 (GlcA)2 (GlcNAc)1 (Xyl)1 (Ser)1 <=> (Gal)2 (GlcA)2 (GlcNAc)2 (Xyl)1 (Ser)1. UDP-N-acetyl-D-glucosamine + G00163 <=> UDP + G00164 (R05936, EC 2.4.1.224). Catalysed by alpha-1,4-N-acetylglucosaminyltransferase EXTL3: 106571659, 106608199.

Creatine pathway (module M00047, complete in this genome)
(1) L-Arginine <=> Guanidinoacetate. L-Arginine + Glycine <=> L-Ornithine + Guanidinoacetate (R00565, EC 2.1.4.1). Catalysed by glycine amidinotransferase: gatm (106562859), 106587738, 106595761.
(2) Guanidinoacetate <=> Creatine. S-Adenosyl-L-methionine + Guanidinoacetate <=> S-Adenosyl-L-homocysteine + Creatine (R01883, EC 2.1.1.2). Catalysed by guanidinoacetate N-methyltransferase: gamt (100196494), gamt (106573878).
(3) Creatine <=> Phosphocreatine. ATP + Creatine <=> ADP + Phosphocreatine (R01881, EC 2.7.3.2). Catalysed by creatine kinase: ckmt2 (100194501), kcrb (100194749), kcrt (100195654), 106561094, 106568267, KCRU (106584654), ckba (106599441), 106607642; creatine kinase M-type: ckmb (100194630), ckm2 (100194631), ckm3 (106567627), zgc:172076 (106585057), ckm3 (106612591).
(4) Phosphocreatine <=> Creatinine. Phosphocreatine <=> Creatinine + Orthophosphate (R07420). Non-enzymatic.

Proline biosynthesis, glutamate => proline (module M00015, complete in this genome)
(1) L-Glutamate <=> L-Glutamyl 5-phosphate. ATP + L-Glutamate <=> ADP + L-Glutamyl 5-phosphate (R00239, EC 2.7.2.11). Catalysed by delta-1-pyrroline-5-carboxylate synthetase: p5cs (100380546), 106579029, 106589322.
(2) L-Glutamyl 5-phosphate <=> L-Glutamate 5-semialdehyde. L-Glutamate 5-semialdehyde + Orthophosphate + NADP+ <=> L-Glutamyl 5-phosphate + NADPH + H+ (R03313, EC 1.2.1.41). Catalysed by delta-1-pyrroline-5-carboxylate synthetase: p5cs, 106579029, 106589322.
(3) L-Glutamate 5-semialdehyde <=> (S)-1-Pyrroline-5-carboxylate. L-Glutamate 5-semialdehyde <=> (S)-1-Pyrroline-5-carboxylate + H2O (R03314). Non-enzymatic.
(4) (S)-1-Pyrroline-5-carboxylate <=> L-Proline. Reaction R01251 (pycr3, 106564349, 106592277, 106601926, pycr1a), as in step 3 of module M00972.

Acylglycerol degradation (module M00098, complete in this genome)
(1) Triacylglycerol <=> 1,2-Diacyl-sn-glycerol. Triacylglycerol + H2O <=> 1,2-Diacyl-sn-glycerol + Fatty acid (R02250, EC 3.1.1.3). Catalysed by bile salt-stimulated lipase: cel (100136561), 106563237; patatin-like phospholipase domain-containing protein 3: 106576159, 106609320; patatin-like phospholipase domain-containing protein 2: pnpla1 (106572965), 106584779, pnpla2 (106590753), 106596546, 106612943; hepatic triacylglycerol lipase: lipc (106562208), lipca (106587343); endothelial lipase: lipe (100195506), 106585939.
(2) 1,2-Diacyl-sn-glycerol <=> 1-Acylglycerol. 1,2-Diacyl-sn-glycerol + H2O <=> 1-Acylglycerol + Fatty acid (R02687, EC 3.1.1.3). Catalysed by bile salt-stimulated lipase: cel, 106563237; patatin-like phospholipase domain-containing protein 3: 106576159, 106609320; patatin-like phospholipase domain-containing protein 2: pnpla1, 106584779, pnpla2, 106596546, 106612943; hepatic triacylglycerol lipase: lipc, lipca; endothelial lipase: lipe, 106585939.
(3) 1-Acylglycerol <=> Glycerol. 1-Acylglycerol + H2O <=> Glycerol + Fatty acid (R01351, EC 3.1.1.23). Catalysed by acylglycerol lipase: mgll (100194972), 106566779; abhydrolase domain-containing protein 16A: 106579779, 106605404.

Propanoyl-CoA metabolism, propanoyl-CoA => succinyl-CoA (module M00741, complete in this genome)
(1) Propanoyl-CoA <=> (S)-Methylmalonyl-CoA. ATP + Propanoyl-CoA + HCO3- <=> ADP + Orthophosphate + (S)-Methylmalonyl-CoA (R01859, EC 6.4.1.3). Catalysed by propionyl-CoA carboxylase alpha subunit: 106575684, 106593318, 106594657; propionyl-CoA carboxylase beta subunit: 106574468, 106575421.
(2) (S)-Methylmalonyl-CoA <=> (R)-Methylmalonyl-CoA. (R)-Methylmalonyl-CoA <=> (S)-Methylmalonyl-CoA (R02765, EC 5.1.99.1). Catalysed by methylmalonyl-CoA/ethylmalonyl-CoA epimerase: mcee (106562156), mcee (106587249).
(3) (R)-Methylmalonyl-CoA <=> Succinyl-CoA (R00833, EC 5.4.99.2). Catalysed by methylmalonyl-CoA mutase: mmut (106571767).

UDP-Glc biosynthesis, Glc => UDP-Glc (module M00549, complete in this genome)
(1) alpha-D-Glucose <=> alpha-D-Glucose 6-phosphate. Reaction R01786 (106564733, 106568009, 106580495, hk2, 106587516, 106589825, hk1, hkdc1, gk, 106585167), as in step 1 of module M00001.
(2) alpha-D-Glucose 6-phosphate <=> D-Glucose 1-phosphate. D-Glucose 1-phosphate <=> alpha-D-Glucose 6-phosphate (R00959, EC 5.4.2.2). Catalysed by phosphoglucomutase: pgm1 (100194572), pgm1 (106560477), 106568718; phosphoglucomutase / phosphopentomutase: pgm2 (106595213).
(3) D-Glucose 1-phosphate <=> UDP-glucose. UTP + D-Glucose 1-phosphate <=> Diphosphate + UDP-glucose (R00289, EC 2.7.7.9). Catalysed by UTP--glucose-1-phosphate uridylyltransferase: ugpa (100195257), 106585850.

Betaine biosynthesis, choline => betaine (module M00555, complete in this genome)
(1) Choline <=> Betaine aldehyde. Choline + Acceptor <=> Betaine aldehyde + Reduced acceptor (R01025, EC 1.1.99.1). Catalysed by choline dehydrogenase: chdh (106571975).
(2) Betaine aldehyde <=> Betaine. Betaine aldehyde + NAD+ + H2O <=> Betaine + NADH + 2 H+ (R02565, EC 1.2.1.8). Catalysed by aldehyde dehydrogenase family 7 member A1: aldh7a1. Alternatively: Betaine aldehyde + NADP+ + H2O <=> Betaine + NADPH + 2 H+ (R02566, EC 1.2.1.8). Catalysed by aldehyde dehydrogenase family 7 member A1: aldh7a1.

Phosphatidylcholine (PC) biosynthesis, choline => PC (module M00090, complete in this genome)
(1) Choline <=> Choline phosphate. ATP + Choline <=> ADP + Choline phosphate (R01021, EC 2.7.1.32). Catalysed by choline/ethanolamine kinase: 106560813, chkb (106561237), chka (106573758).
(2) Choline phosphate <=> CDP-choline. CTP + Choline phosphate <=> Diphosphate + CDP-choline (R01890, EC 2.7.7.15). Catalysed by choline-phosphate cytidylyltransferase: 106563634, PCY1A (106568933), pcyt1ba (106578451), 106590595, PCY1A (106599064), 106603074, 106612410.
(3) CDP-choline <=> Phosphatidylcholine. CDP-choline + 1,2-Diacyl-sn-glycerol <=> CMP + Phosphatidylcholine (R01321, EC 2.7.8.2). Catalysed by diacylglycerol cholinephosphotransferase: chpt1 (106576273), 106609452; choline/ethanolamine phosphotransferase: cept1b (100194840), 106566938, cept1 (106572169), 106583483.

Phosphatidylcholine (PC) biosynthesis, PE => PC (module M00091, complete in this genome)
(1) Phosphatidylethanolamine <=> Phosphatidyl-N-methylethanolamine. S-Adenosyl-L-methionine + Phosphatidylethanolamine <=> S-Adenosyl-L-homocysteine + Phosphatidyl-N-methylethanolamine (R02056, EC 2.1.1.17). Catalysed by phosphatidylethanolamine/phosphatidyl-N-methylethanolamine N-methyltransferase: pemt (100196273).
(2) Phosphatidyl-N-methylethanolamine <=> Phosphatidyl-N-dimethylethanolamine. S-Adenosyl-L-methionine + Phosphatidyl-N-methylethanolamine <=> S-Adenosyl-L-homocysteine + Phosphatidyl-N-dimethylethanolamine (R03424, EC 2.1.1.71). Catalysed by phosphatidylethanolamine/phosphatidyl-N-methylethanolamine N-methyltransferase: pemt.
(3) Phosphatidyl-N-dimethylethanolamine <=> Phosphatidylcholine. S-Adenosyl-L-methionine + Phosphatidyl-N-dimethylethanolamine <=> S-Adenosyl-L-homocysteine + Phosphatidylcholine (R01320, EC 2.1.1.71). Catalysed by phosphatidylethanolamine/phosphatidyl-N-methylethanolamine N-methyltransferase: pemt.

Phosphatidylethanolamine (PE) biosynthesis, ethanolamine => PE (module M00092, complete in this genome)
(1) Ethanolamine <=> Ethanolamine phosphate. ATP + Ethanolamine <=> ADP + Ethanolamine phosphate (R01468, EC 2.7.1.82). Catalysed by ethanolamine kinase: zgc:113516 (100196783), 106565623, 106576151, 106583121, 106609326; choline/ethanolamine kinase: 106560813, chkb, chka.
(2) Ethanolamine phosphate <=> CDP-ethanolamine. CTP + Ethanolamine phosphate <=> Diphosphate + CDP-ethanolamine (R02038, EC 2.7.7.14). Catalysed by ethanolamine-phosphate cytidylyltransferase: pcy2 (100380284), 106601930, 106606425.
(3) CDP-ethanolamine <=> Phosphatidylethanolamine. CDP-ethanolamine + 1,2-Diacyl-sn-glycerol <=> CMP + Phosphatidylethanolamine (R02057, EC 2.7.8.1). Catalysed by ethanolaminephosphotransferase: 106571011, selenoi (106594620); choline/ethanolamine phosphotransferase: cept1b, 106566938, cept1, 106583483.

Glycogen biosynthesis, glucose-1P => glycogen/starch (module M00854, complete in this genome)
(1) D-Glucose 1-phosphate <=> UDP-glucose. Reaction R00289 (ugpa, 106585850), as in step 3 of module M00549.
(2) UDP-glucose <=> Amylose. UDP-glucose + Amylose <=> UDP + Amylose (R00292, EC 2.4.1.11). Catalysed by glycogen synthase: gys2 (106566433), 106601949, 106601986, gys1 (106606415); glycogenin: glyg (100194801), 106575201, 106575442, GLYG (106579759), 106591034.
(3) From the substrate of step 1: D-Glucose 1-phosphate <=> ADP-glucose. Reaction R00948. No gene is listed for this step.
(4) ADP-glucose <=> Amylose. Reaction R02421. No gene is listed for this step.
(5) Amylose <=> Starch (R02110, EC 2.4.1.18). Catalysed by 1,4-alpha-glucan branching enzyme: gbe1a (106563934).

Lipoic acid biosynthesis, animals and bacteria, octanoyl-ACP => dihydrolipoyl-H => dihydrolipoyl-E2 (module M00883, complete in this genome)
(1) Octanoyl-[acp] <=> [Glycine cleavage system H]-N6-octanoyl-L-lysine. Octanoyl-[acp] + Glycine cleavage system H <=> [Glycine cleavage system H]-N6-octanoyl-L-lysine + Acyl-carrier protein (R12428, EC 2.3.1.181). Catalysed by lipoyl(octanoyl) transferase 2: lipt2 (106580673).
(2) [Glycine cleavage system H]-N6-octanoyl-L-lysine <=> Dihydrolipoylprotein. [Glycine cleavage system H]-N6-octanoyl-L-lysine + [Fe-S] cluster scaffold protein carrying a [4Fe-4S]2+ cluster + 2 S-Adenosyl-L-methionine + 2 Reduced [2Fe-2S] ferredoxin + 8 H+ <=> Dihydrolipoylprotein + [Fe-S] cluster scaffold protein + 2 Hydrogen sulfide + 4 Fe2+ + 2 L-Methionine + 2 5'-Deoxyadenosine + 2 Oxidized [2Fe-2S] ferredoxin (R12424, EC 2.8.1.8). Catalysed by lipoyl synthase: lias (106595443).
(3) Dihydrolipoylprotein <=> Enzyme N6-(dihydrolipoyl)lysine. Dihydrolipoylprotein + Lipoyl-carrier protein E2 <=> Glycine cleavage system H + Enzyme N6-(dihydrolipoyl)lysine (R12432, EC 2.3.1.204). Catalysed by lipoyltransferase 1: lipt1 (106574624).

Betaine metabolism, animals, betaine => glycine (module M00974, complete in this genome)
(1) Betaine <=> N,N-Dimethylglycine. Betaine + L-Homocysteine <=> N,N-Dimethylglycine + L-Methionine (R02821, EC 2.1.1.5). Catalysed by betaine-homocysteine S-methyltransferase: bhmt (100194600), bhmt (106568115).
(2) N,N-Dimethylglycine <=> Sarcosine. N,N-Dimethylglycine + Tetrahydrofolate + Electron-transferring flavoprotein <=> Sarcosine + 5,10-Methylenetetrahydrofolate + Reduced electron-transferring flavoprotein (R01565, EC 1.5.8.4). Catalysed by dimethylglycine dehydrogenase: dmgdh (106568126).
(3) Sarcosine <=> Glycine. Sarcosine + Tetrahydrofolate + Electron-transferring flavoprotein <=> Glycine + 5,10-Methylenetetrahydrofolate + Reduced electron-transferring flavoprotein (R00611, EC 1.5.8.3). Catalysed by sarcosine dehydrogenase: sardh (106561570).

GPI-anchor remodeling (module M00983, complete in this genome)
(1) C22970 <=> C22971. C22970 + H2O <=> C22971 + Hexadecanoic acid (R13398, EC 3.-.-.-). Catalysed by GPI inositol-deacylase: pgap1 (106586105).
(2) C22971 <=> C22963. Reaction R13399. No gene is listed for this step.
(3) C22963 <=> C22964. C22963 + H2O <=> C22964 + Unsaturated fatty acid (R13394, EC 3.1.1.-). Catalysed by post-GPI attachment to proteins factor 3: pgap3 (106579079).
(4) C22964 <=> C22965. C22964 + Stearoyl-CoA <=> C22965 + CoA (R13396, EC 2.3.1.-). Catalysed by post-GPI attachment to proteins factor 2: pgap2 (100195953), 106613189.

GDP-Man biosynthesis, Man => GDP-Man (module M01015, complete in this genome)
(1) D-Mannose <=> D-Mannose 6-phosphate. ATP + D-Mannose <=> ADP + D-Mannose 6-phosphate (R01326, EC 2.7.1.1). Catalysed by hexokinase: 106564733, 106568009, 106580495, hk2, 106587516, 106589825, hk1, hkdc1.
(2) D-Mannose 6-phosphate <=> D-Mannose 1-phosphate (R01818, EC 5.4.2.8). Catalysed by phosphomannomutase: pmm2 (100196649), 106601236, 106607158.
(3) D-Mannose 1-phosphate <=> GDP-mannose. GTP + D-Mannose 1-phosphate <=> Diphosphate + GDP-mannose (R00885, EC 2.7.7.13). Catalysed by mannose-1-phosphate guanylyltransferase: gmpaa (100196726), 106581839, gmppb (106583771).

GABA biosynthesis, eukaryotes, putrescine => GABA (module M00135, complete in this genome)
(1) Putrescine <=> N-Acetylputrescine. Reaction R01156. No gene is listed for this step.
(2) N-Acetylputrescine <=> N4-Acetylaminobutanal. N-Acetylputrescine + H2O + Oxygen <=> N4-Acetylaminobutanal + Ammonia + Hydrogen peroxide (R04025, EC 1.4.3.4). Catalysed by monoamine oxidase: si:ch211-127i16.2 (106565287), mao (106581942), 106586788.
(3) N4-Acetylaminobutanal <=> 4-Acetamidobutanoate. N4-Acetylaminobutanal + NAD+ + H2O <=> 4-Acetamidobutanoate + NADH + H+ (R05050, EC 1.2.1.3). Catalysed by aldehyde dehydrogenase (NAD+): al3a2 (100195398), aldh3a2 (100286782), ALDH2 (106578507), 106581512, aldh16a1 (106600758), aldh3a2b (106602847), 106605645, 106613311; aldehyde dehydrogenase family 9 member A1: aldh9a1a.1 (100195073); aldehyde dehydrogenase family 7 member A1: aldh7a1.
(4) 4-Acetamidobutanoate <=> 4-Aminobutanoate. Reaction R01987. No gene is listed for this step.

Lactosylceramide biosynthesis (module M00066, complete in this genome)
(1) N-Acylsphingosine <=> Glucosylceramide. UDP-glucose + N-Acylsphingosine <=> UDP + Glucosylceramide (R01497, EC 2.4.1.80). Catalysed by ceramide glucosyltransferase: ugcg (106568572), 106572764.
(2) Glucosylceramide <=> Lactosylceramide. Glucosylceramide + UDP-alpha-D-galactose <=> Lactosylceramide + UDP (R03354, EC 2.4.1.274). Catalysed by beta-1,4-galactosyltransferase 6: b4galt6 (106560385), 106584194; beta-1,4-galactosyltransferase 5: b4galt5 (106566571).

Glutathione biosynthesis, glutamate => glutathione (module M00118, complete in this genome)
(1) L-Glutamate <=> gamma-L-Glutamyl-L-cysteine. ATP + L-Glutamate + L-Cysteine <=> ADP + Orthophosphate + gamma-L-Glutamyl-L-cysteine (R00894, EC 6.3.2.2). Catalysed by glutamate---cysteine ligase catalytic subunit: gclc (100196780), 106612605; glutamate---cysteine ligase regulatory subunit: gsh0 (100380821), gclm (106584335).
(2) gamma-L-Glutamyl-L-cysteine <=> Glutathione. ATP + gamma-L-Glutamyl-L-cysteine + Glycine <=> ADP + Orthophosphate + Glutathione (R00497, EC 6.3.2.3). Catalysed by glutathione synthase: gss (106572074).

Cholecalciferol biosynthesis (module M00103, complete in this genome)
(1) 7-Dehydrocholesterol <=> Vitamin D3. 7-Dehydrocholesterol + hn <=> Vitamin D3 (R03311). Non-enzymatic.
(2) Vitamin D3 <=> Calcidiol. Calcidiol + [Oxidized NADPH---hemoprotein reductase] + H2O <=> Vitamin D3 + [Reduced NADPH---hemoprotein reductase] + Oxygen (R03611, EC 1.14.14.24). Catalysed by vitamin D 25-hydroxylase: 106562333, 106587531.
(3) Calcidiol <=> Calcitriol. Calcidiol + 2 Reduced adrenal ferredoxin + 2 H+ + Oxygen <=> Calcitriol + Oxidized adrenal ferredoxin + H2O (R03610, EC 1.14.15.18). Catalysed by calcidiol 1-monooxygenase (25-hydroxyvitamin D3 1alpha-hydroxylase): 106565446, 106583283.

Sphingosine degradation (module M00100, complete in this genome)
(1) Sphingosine <=> Sphingosine 1-phosphate. Sphingosine + ATP <=> Sphingosine 1-phosphate + ADP (R01926, EC 2.7.1.91). Catalysed by sphingosine kinase: 106564913, 106577300, 106588251, 106601398, 106605728, 106605743, 106606991.
(2) Sphingosine 1-phosphate <=> Ethanolamine phosphate. Sphingosine 1-phosphate <=> Ethanolamine phosphate + Hexadecenal (R06516, EC 4.1.2.27). Catalysed by sphinganine-1-phosphate aldolase: sgpl1 (106576820), 106604578.

Glycosphingolipid biosynthesis, lacto-series, LacCer => Lc4Cer (module M00070, complete in this genome)
(1) Lactosylceramide <=> Lc3Cer. UDP-N-acetyl-D-glucosamine + Lactosylceramide <=> UDP + Lc3Cer (R05971, EC 2.4.1.206). Catalysed by beta-1,3-N-acetylglucosaminyltransferase 5: 106568751, 106584309, b3gnt5 (106598820).
(2) Lc3Cer <=> Lc4Cer. UDP-D-galactose + Lc3Cer <=> UDP + Lc4Cer (R06006, EC 2.4.1.86). Catalysed by beta-1,3-galactosyltransferase 1: 106574555, 106575305, b3galt1b (106581793), 106586201; beta-1,3-galactosyltransferase 2: 106560555, 106561171, 106562781, 106564453, 106568735, 106573690, 106583974, b3galt8 (106585144), 106587992, 106590431, 106590435, 106590762, 106594039, 106594891, 106597099, b3galt2 (106598552).

Glycogen degradation, glycogen => glucose-6P (module M00855, complete in this genome)
(1) Starch <=> D-Glucose 1-phosphate. Starch + Orthophosphate <=> Amylose + D-Glucose 1-phosphate (R02111, EC 2.4.1.1). Catalysed by glycogen phosphorylase: pygma (100194564), pygb (100380295), pygma (106563660), PYGM (106577533), 106603056, PYGM (106608595), PYGM (106611459); glycogen debranching enzyme: 106568905, 106578509, 106599117.
(2) D-Glucose 1-phosphate <=> D-Glucose 6-phosphate (R08639, EC 5.4.2.2). Catalysed by phosphoglucomutase: pgm1, 106568718.

GDP-L-Fuc biosynthesis, GDP-Man => GDP-L-Fuc (module M01016, complete in this genome)
(1) GDP-mannose <=> GDP-4-dehydro-6-deoxy-D-mannose. GDP-mannose <=> GDP-4-dehydro-6-deoxy-D-mannose + H2O (R00888, EC 4.2.1.47). Catalysed by GDPmannose 4,6-dehydratase: gmds (100196344).
(2) GDP-4-dehydro-6-deoxy-D-mannose <=> GDP-L-fucose. GDP-L-fucose + NADP+ <=> GDP-4-dehydro-6-deoxy-D-mannose + NADPH + H+ (R05692, EC 1.1.1.271). Catalysed by GDP-L-fucose synthase: FCL (100136418), fcl (100196310), 106560379, 106564818, 106606805.

GDP-L-Fuc biosynthesis, L-Fuc => GDP-L-Fuc (module M01001, complete in this genome)
(1) L-Fucose <=> L-Fucose 1-phosphate. ATP + L-Fucose <=> ADP + L-Fucose 1-phosphate (R03161, EC 2.7.1.52). Catalysed by fucokinase: fcsk (106560702).
(2) L-Fucose 1-phosphate <=> GDP-L-fucose. GTP + L-Fucose 1-phosphate <=> Diphosphate + GDP-L-fucose (R01951, EC 2.7.7.30). Catalysed by fucose-1-phosphate guanylyltransferase: fpgt (100195329).

Bile acid biosynthesis, cholesterol => cholate/chenodeoxycholate (module M00104, partly present)
(1) Cholesterol <=> 7alpha-Hydroxycholesterol. Cholesterol + Oxygen + [Reduced NADPH---hemoprotein reductase] <=> 7alpha-Hydroxycholesterol + [Oxidized NADPH---hemoprotein reductase] + H2O (R01463, EC 1.14.14.23). Catalysed by cholesterol 7alpha-monooxygenase: CP7A1 (106569008), 106599162.
(2) 7alpha-Hydroxycholesterol <=> 7alpha-Hydroxycholest-4-en-3-one. 7alpha-Hydroxycholesterol + NAD+ <=> 7alpha-Hydroxycholest-4-en-3-one + NADH + H+ (R04263, EC 1.1.1.181). Catalysed by cholest-5-ene-3beta,7alpha-diol 3beta-dehydrogenase: 106601563, hsd3b7 (106601564).
(3) 7alpha-Hydroxycholest-4-en-3-one <=> 4-Cholesten-7alpha,12alpha-diol-3-one. 7alpha-Hydroxycholest-4-en-3-one + [Reduced NADPH---hemoprotein reductase] + Oxygen <=> 4-Cholesten-7alpha,12alpha-diol-3-one + [Oxidized NADPH---hemoprotein reductase] + H2O (R04826, EC 1.14.14.139). Catalysed by sterol 12-alpha-hydroxylase: 106569335, 106599887, 106599889.
(4) 4-Cholesten-7alpha,12alpha-diol-3-one <=> 7alpha,12alpha-Dihydroxy-5beta-cholestan-3-one. 7alpha,12alpha-Dihydroxy-5beta-cholestan-3-one + NADP+ <=> 4-Cholesten-7alpha,12alpha-diol-3-one + NADPH + H+ (R04823, EC 1.3.1.3). Catalysed by 3-oxo-5-beta-steroid 4-dehydrogenase: akr1d1 (100286547).
(5) 7alpha,12alpha-Dihydroxy-5beta-cholestan-3-one <=> 3alpha,7alpha,12alpha-Trihydroxy-5beta-cholestane. Reaction R04824 or R04825. No gene is listed for this step.
(6) 3alpha,7alpha,12alpha-Trihydroxy-5beta-cholestane <=> 3alpha,7alpha,12alpha,26-Tetrahydroxy-5beta-cholestane. 3alpha,7alpha,12alpha-Trihydroxy-5beta-cholestane + Oxygen + 2 H+ + 2 Reduced adrenal ferredoxin <=> 3alpha,7alpha,12alpha,26-Tetrahydroxy-5beta-cholestane + H2O + 2 Oxidized adrenal ferredoxin (R04807, EC 1.14.15.15). Catalysed by cholestanetriol 26-monooxygenase: 106574240, 106575170, 106586130, 106586420, 106586421.
(7) 3alpha,7alpha,12alpha,26-Tetrahydroxy-5beta-cholestane <=> 3alpha,7alpha,12alpha-Trihydroxy-5beta-cholestan-26-al (R08759, EC 1.14.15.15). Catalysed by cholestanetriol 26-monooxygenase: 106574240, 106575170, 106586130, 106586420, 106586421.
(8) 3alpha,7alpha,12alpha-Trihydroxy-5beta-cholestan-26-al <=> 3alpha,7alpha,12alpha-Trihydroxy-5beta-cholestanoate. 3alpha,7alpha,12alpha-Trihydroxy-5beta-cholestan-26-al + Oxygen + 2 H+ + 2 Reduced adrenal ferredoxin <=> 3alpha,7alpha,12alpha-Trihydroxy-5beta-cholestanoate + H2O + 2 Oxidized adrenal ferredoxin (R08761, EC 1.14.15.15). Catalysed by cholestanetriol 26-monooxygenase: 106574240, 106575170, 106586130, 106586420, 106586421.
(9) 3alpha,7alpha,12alpha-Trihydroxy-5beta-cholestanoate <=> (25R)-3alpha,7alpha,12alpha-Trihydroxy-5beta-cholestan-26-oyl-CoA. Reaction R08733. No gene is listed for this step.
(10) (25R)-3alpha,7alpha,12alpha-Trihydroxy-5beta-cholestan-26-oyl-CoA <=> (25S)-3alpha,7alpha,12alpha-Trihydroxy-5beta-cholestan-26-oyl-CoA (R08734, EC 5.1.99.4). Catalysed by alpha-methylacyl-CoA racemase: amacr (100286634).
(11) (25S)-3alpha,7alpha,12alpha-Trihydroxy-5beta-cholestan-26-oyl-CoA <=> (24E)-3alpha,7alpha,12alpha-Trihydroxy-5beta-cholest-24-enoyl-CoA. Reaction R08735. No gene is listed for this step.
